KBase model GCF_000940995.1: Nitrogen metabolism
Organism: Photobacterium gaetbulicola Gung47
7 reactions and 11 genes.
The model file names no subsystems; reactions are grouped by the subsystem or pathway that their identifiers have in BiGG, VMH, KEGG or MetaCyc, so a group may be only a fragment of its pathway.

reaction | equation | compartment | EC | gene rule | PMID
carbonate hydro-lyase (carbon-dioxide-forming) | H+ + H2CO3 <=> H2O + CO2 | cytosol | 4.2.1.1 | H744_RS02925 and H744_RS12435 and H744_RS09080 | -
nitric oxide, NAD(P)H2:oxygen oxidoreductase | NADH + 2 O2 + 2 NO <=> NAD + H+ + 2 Nitrate | cytosol | 1.14.12.17 | H744_RS08945 | -
nitric oxide, NADPH2:oxygen oxidoreductase | NADPH + 2 O2 + 2 NO <=> NADP + H+ + 2 Nitrate | cytosol | 1.14.12.17 | H744_RS08945 | -
ammonia:ferricytochrome-c oxidoreductase | 2 H2O + NH3 + 6 Cytochrome c3+ <=> 8 H+ + Nitrite + 6 Cytochrome c2+ | cytosol | 1.7.2.2 | H744_RS21215 | -
ammonium-hydroxide:NADP+ oxidoreductase | 3 NADH + 5 H+ + Nitrite => 2 H2O + 3 NAD + NH3 | cytosol | 1.6.6.-, 1.7.1.15, 1.7.1.4 | H744_RS17075 and H744_RS17080 and H744_RS22630 and H744_RS22645 | -
Nitrite reductase (NAD(P)H) | 3 NADPH + 5 H+ + Nitrite => 2 H2O + 3 NADP + NH3 | cytosol | 1.7.1.4 | H744_RS17080 or (H744_RS17075 and H744_RS22630) | -
reduced ferredoxin:dinitrogen oxidoreductase (ATP-hydrolysing) | 16 H2O + 16 ATP + N2 + 8 Reducedferredoxin <=> 16 ADP + 16 Phosphate + 2 NH3 + 6 H+ + 8 Oxidizedferredoxin + H2 | cytosol | 1.18.6.1 | H744_RS21655 or H744_RS21665 | -